One subsystem of SRR9274617.asm1 (Gibbons-Lab/2021_microbiome_course_data), a genome-scale metabolic model of an organism or community that the file does not name: 4 reactions and 1 gene.
The model file names no subsystems; reactions are grouped by the subsystem or pathway that their identifiers have in BiGG, VMH, KEGG or MetaCyc, so a group may be only a fragment of its pathway.

reaction | equation | compartment | EC | gene rule | PMID
Benzoylsuccinyl-CoA thiolase | CoA + 4 H+ + O-Succinylbenzoyl-CoA ⇌ Benzoyl-CoA + Succinyl-CoA | cytosol | - | - | -
Succinyl:benzoate CoA transferase | Benzoate + 4 H+ + Succinyl-CoA ⇌ Benzoyl-CoA + Succinate | cytosol | - | - | -
Benzyl alcohol dehydrogenase | Benzyl alcohol + NAD+ ⇌ Benzaldehyde + H+ + NADH | cytosol | 1.1.1.1, 1.1.1.21, 1.1.1.90 | k141_30_19 | -
Benzaldehyde dehydrogenase | Benzaldehyde + H2O + NAD+ ⇌ Benzoate + 2 H+ + NADH | cytosol | 1.2.1.28, 1.2.1.29 | - | -

Subsystem: Aromatic Compound degradation